Caprolactam degradation in an organism that the file does not name
Subsystem of eciSM966_batch (ecModels, model), a genome-scale metabolic model of an organism that the file does not name. It holds 12 reactions and 13 genes.

1. 6-oxohexanoate:NADP oxidoreductase (r_1083), EC 1.2.1.4, 1.2.1.63
   adipate semialdehyde + H2O + NADP(+) → adipate + H+ + NADPH  (cytoplasm)
   Genes: ALD2 or ALD4 or ALD5 or ALD6 or aldA

2. 6-oxohexanoate:NADP oxidoreductase (reversible) (r_1083_REV), EC 1.2.1.4, 1.2.1.63
   adipate + H+ + NADPH → adipate semialdehyde + H2O + NADP(+)  (cytoplasm)
   Genes: ALD2 or ALD4 or ALD5 or ALD6 or aldA

3. 6-Hydroxyhexanoate:NADP+ oxidoreductase (r_1084), EC 1.1.1.2
   6-hydroxyhexanoic acid + NADP(+) → adipate semialdehyde + H+ + NADPH  (cytoplasm)
   Genes: ADH1 or ADH2 or ADH3 or ADH4 or ADH6 or GRE2

4. 6-Hydroxyhexanoate:NADP+ oxidoreductase (reversible) (r_1084_REV), EC 1.1.1.2
   adipate semialdehyde + H+ + NADPH → 6-hydroxyhexanoic acid + NADP(+)  (cytoplasm)
   Genes: ADH1 or ADH2 or ADH3 or ADH4 or ADH6 or GRE2

5. (S)-3-hydroxyacyl-CoA:NAD+ oxidoreductase (arm) (arm_r_1085)
   (3S)-3-hydroxyadipyl-CoA + NAD → pmet_r_1085  (cytoplasm)
   Genes: FOX2 or KLMA_30357

6. (S)-3-hydroxyacyl-CoA:NAD+ oxidoreductase (No1) (r_1085No1)
   7.1592e-07 prot_W0TJE4 + pmet_r_1085 → 3-oxoadipyl-CoA + H+ + NADH  (cytoplasm)
   Genes: FOX2

7. (S)-3-hydroxyacyl-CoA:NAD+ oxidoreductase (reversible) (arm) (arm_r_1085_REV)
   3-oxoadipyl-CoA + H+ + NADH → pmet_r_1085_REV  (cytoplasm)
   Genes: FOX2 or KLMA_30357

8. (S)-3-hydroxyacyl-CoA:NAD+ oxidoreductase (reversible) (No1) (r_1085_REVNo1)
   7.1592e-07 prot_W0TJE4 + pmet_r_1085_REV → (3S)-3-hydroxyadipyl-CoA + NAD  (cytoplasm)
   Genes: FOX2

9. (3S)-3-hydroxyacyl-CoA hydro-lyase (reversible) (No1) (r_1086_REVNo1)
   (3S)-3-hydroxyadipyl-CoA + 7.1592e-07 prot_W0TJE4 → 5-carboxy-2-pentenoyl-CoA + H2O  (cytoplasm)
   Genes: FOX2

10. (3S)-3-hydroxyacyl-CoA hydro-lyase (No1) (r_1086No1)
   5-carboxy-2-pentenoyl-CoA + H2O + 7.1592e-07 prot_W0TJE4 → (3S)-3-hydroxyadipyl-CoA  (cytoplasm)
   Genes: FOX2

11. (S)-3-hydroxyacyl-CoA:NAD+ oxidoreductase (reversible) (No2) (r_1085_REVNo2)
   1.5347e-05 prot_W0T7P9 + pmet_r_1085_REV → (3S)-3-hydroxyadipyl-CoA + NAD  (cytoplasm)
   Genes: KLMA_30357

12. (S)-3-hydroxyacyl-CoA:NAD+ oxidoreductase (No2) (r_1085No2)
   9.8155e-07 prot_W0T7P9 + pmet_r_1085 → 3-oxoadipyl-CoA + H+ + NADH  (cytoplasm)
   Genes: KLMA_30357

Genes: ALD2, ALD4, ALD5, ALD6, aldA, ADH1, ADH2, ADH3, ADH4, ADH6, GRE2, FOX2, KLMA_30357